One subsystem of SRR9221901.asm1 (Gibbons-Lab/2021_microbiome_course_data), a genome-scale metabolic model of an organism or community that the file does not name: 9 reactions and 3 genes.
The model file names no subsystems; reactions are grouped by the subsystem or pathway that their identifiers have in BiGG, VMH, KEGG or MetaCyc, so a group may be only a fragment of its pathway.

reaction | equation | compartment | EC | gene rule | PMID
Betaine-aldehyde dehydrogenase | Betaine aldehyde + H2O + NADP+ → Glycine betaine + 2 H+ + NADPH | cytosol | 1.2.1.8 | - | -
Glycine betaine demethylase | Glycine betaine + H2O + O2 → N,N-Dimethylglycine + Formaldehyde + Hydrogen peroxide | cytosol | - | k141_150_78 | -
Dimethylglycine dehydrogenase | N,N-Dimethylglycine + H2O + NAD+ ⇌ Formaldehyde + H+ + NADH + Sarcosine | cytosol | - | - | -
Sarcosine oxidase  tetrahydrofolate dependent | O2 + Sarcosine + 5,6,7,8-Tetrahydrofolate → Glycine + Hydrogen peroxide + 5,10-Methylenetetrahydrofolate | cytosol | - | k141_20_49 | -
CHOLINE-SULFATASE-RXN | Choline sulfate + H2O → Choline + H+ + Sulfate | cytosol | 3.1.6.6 | - | -
Carnitine 3 dehydrogenase | L-Carnitine + NAD+ → 3 dehydrocarnitine + H+ + NADH | cytosol | - | - | -
3 oxoacid CoA transferase  Succinyl CoA dehydrocarnitine | 3 dehydrocarnitine + Succinyl-CoA → 3 dehydrocarnitine coenzyme A + Succinate | cytosol | - | - | -
Glycine betaine CoA C acetyltransferase | CoA + 3 dehydrocarnitine coenzyme A ⇌ Acetyl-CoA + Glycine betaine coenzyme A | cytosol | - | k141_70_299 | -
Glycine betaine CoA thioesterase | Glycine betaine coenzyme A + H2O → CoA + Glycine betaine + H+ | cytosol | - | - | -

Genes: k141_150_78, k141_70_299, k141_20_49

Subsystem: Alternate Carbon and Nitrogen source, Amines and Polyamines Metabolism